262727.7 (emmamglass/PATHGENN), a genome-scale metabolic model of Haemophilus influenzae R2846: subsystems with one or two reactions
The model file names no subsystems; reactions are grouped by the subsystem or pathway that their identifiers have in BiGG, VMH, KEGG or MetaCyc, so a group may be only a fragment of its pathway.
The model names genes by KEGG entries, such as hie:R2846_0241. These are probably homologs, not this organism's own genes.

molybdenum cofactor biosynthesis
- Molybdopterin + ATP <=> 5'-O-{[({[(5aR,8R,9aR)-2-amino-4-oxo-6-sulfanyl-7-sulfido-3,5,5a,8,9a,10-hexahydro-4H-pyrano[3,2-g]pteridin-8-yl]methoxy}phosphinato)oxy]phosphinato}adenosine + PPi in the cytosol. ATP:molybdopterin adenylyltransferase (EC 2.7.7.75), encoded by hie:R2846_0241 or rpne:NCTC8284_03738.
- H+ + Molybdate + 5'-O-{[({[(5aR,8R,9aR)-2-amino-4-oxo-6-sulfanyl-7-sulfido-3,5,5a,8,9a,10-hexahydro-4H-pyrano[3,2-g]pteridin-8-yl]methoxy}phosphinato)oxy]phosphinato}adenosine <=> Mo-molybdopterin + H2O + AMP in the cytosol. Adenylyl-Molybdopterin:Molybdate Molybdate Transferase (Amp-Forming) (EC 2.10.1.1), encoded by iva:Isova_2221 or aai:AARI_04680 or asr:WL1483_2535 or hie:R2846_0928 or masw:AM586_22585.

ribose phosphorylation
- Ribose <=> beta-D-Ribofuranose in the cytosol. D-Ribose Pyranase (EC 5.-.-.-, 5.4.99.-, 5.4.99.62), encoded by hit:NTHI0629.

beta-Alanine metabolism
- H+ + Malonyl-CoA => Acetyl-CoA + CO2 in the cytosol. Malonyl-CoA Decarboxylase (EC 4.1.1.9), encoded by sme:SMa0151.
- 3-Hydroxypropanoyl-CoA <=> H2O + Acrylyl-CoA in the cytosol. 3-Hydroxypropionyl-CoA hydro-lyase (EC 4.2.1.116, 4.2.1.17), encoded by dex:HWD60_13890.

Lipoic acid metabolism
- Apoprotein + Octanoyl-ACP <=> Protein N6-(octanoyl)lysine + ACP + H+ in the cytosol. octanoyl-[acp]:protein N6-octanoyltransferase (EC 2.3.1.181), encoded by hit:NTHI0034.

C5-Branched dibasic acid metabolism
- Itaconate + ATP + CoA <=> Itaconyl-CoA + ADP + Phosphate in the cytosol. Itaconate--CoA ligase (ADP-forming) (EC 6.2.1.5), encoded by hie:R2846_1148 or hia:H733_1258 or hiu:HIB_13550.

Butanoate metabolism
- 4-Hydroxybutanoate + Acetyl-CoA <=> 4-Hydroxybutyryl-CoA + Acetate in the cytosol. RXN-8889 (EC 2.8.3.-), encoded by arf:AR1Y2_2846.

Styrene degradation
- Acrylamide + H2O => Acrylate + NH3 in the cytosol. Acrylamidase (EC 3.5.1.4), encoded by lagg:B0E33_10030.

Lysine degradation
- L-Lysine <=> L-beta-Lysine in the cytosol. L-Lysine 2,3-aminomutase (EC 5.4.3.2), encoded by pbs:Plabr_0677.

base-degraded thiamine salvage
- NH3 + Toxopyrimidine => (4-amino-2-methylpyrimidin-5-yl)methanaminium + H2O + H+ in the cytosol. 4-amino-5-aminomethyl-2-methylpyrimidine aminohydrolase (EC 3.5.99.2), encoded by hie:R2846_0221.

superpathway of cytosolic glycolysis (plants), pyruvate dehydrogenase and TCA cycle
- NAD + CoA + 2-Oxoglutarate <=> NADH + CO2 + Succinyl-CoA in the cytosol. 2-Oxoglutarate dehydrogenase complex (EC 1.2.1.M9, 1.2.4.2, 1.8.1.4), encoded by hit:NTHI1963 or hie:R2846_0731 or hie:R2846_0758 or spho:C3E99_02635.

Cyanoamino acid metabolism
- H2O + (R)-Prunasin <=> Mandelonitrile + ALPHA-D-GLUCOSE in the cytosol. (R)-Prunasin beta-D-glucohydrolase (EC 3.2.1.118), encoded by now:GBF35_11770 or noa:BKM31_32915.
- (R)-Prunasin + ALPHA-D-GLUCOSE <=> (R)-Amygdalin + H2O in the cytosol. amygdalin beta-glucosidase (EC 3.2.1.117), encoded by now:GBF35_11770 or noa:BKM31_32915.

Phenylpropanoid biosynthesis
- beta-D-Glucosyl-2-coumarinate + H2O <=> beta-D-Glucose + 2-Coumarinate in the cytosol. Beta-D-Glucosyl-2-Coumarinate Glucohydrolase (EC 3.2.1.21), encoded by now:GBF35_11770 or noa:BKM31_32915.

superpathway of seleno-compound metabolism
- O-Acetyl-L-serine + Selenide <=> Selenocysteine + Acetate in the cytosol. O3-Acetyl-L-serine acetate-lyase (adding hydrogen sulfide) (EC 2.5.1.47), encoded by pfla:Pflav_073950 or hit:NTHI1269 or chel:AL346_18105.

Naphthalene degradation
- (2-Naphthyl)methanol + NAD <=> 2-Naphthaldehyde + NADH + H+ in the cytosol. Alcohol:Nad+ Oxidoreductase (EC 1.1.1.1), encoded by hie:R2846_0454.
- 1-Naphthalenemethanol + NAD <=> 1-Naphthaldehyde + NADH + H+ in the cytosol. 1-Hydroxymethylnaphthalene:Nad+ Oxidoreductase (EC 1.1.1.1), encoded by hie:R2846_0454.

Fatty Acid Degradation
- 1-Alcohol + NAD <=> RCHO + NADH + H+ in the cytosol. primary_alcohol:NAD+ oxidoreductase (EC 1.1.1.1, 1.1.1.71), encoded by hie:R2846_0454.
- Crotonyl-CoA + H2O <=> (S)-3-Hydroxybutyryl-CoA in the cytosol. Probable Enoyl-Coa Hydratase/Isomerase (EC 4.2.1.-, 4.2.1.17, 4.2.1.55), encoded by dex:HWD60_13890.

Tyrosine metabolism
- 3,4-Dihydroxymandelaldehyde + NADH + H+ <=> 3,4-Dihydroxyphenylethyleneglycol + NAD in the cytosol. 3,4-Dihydroxyphenylglycolaldehyde Reductase (EC 1.1.1.1), encoded by hie:R2846_0454.

Retinol metabolism
- Retinol + NAD <=> Retinal + NADH + H+ in the cytosol. Retinol Dehydrogenase (EC 1.1.1.1, 1.1.1.105), encoded by hie:R2846_0454.

Biosynthesis of unsaturated fatty acids
- 3-Oxostearoyl-CoA + NADPH + H+ <=> 3-Hydroxystearoyl-CoA + NADP in the cytosol. rxn07573 (EC 1.1.1.-), encoded by hie:R2846_0482.

Kdo transfer to lipid IVA III (Chlamydia)
- CMP-KDO + kdo2-lipid iva <=> Kdo3-lipid IVA + CMP + H+ in the cytosol. Cmp-3-Deoxy-D-Manno-Oct-2-Ulosonate:(Kdo)2-Lipid Iva 3-Deoxy-D-Manno-Oct-2-Ulosonate Transferase [(2->8) Glycosidic Bond-Forming] (EC 2.4.99.14), encoded by hie:R2846_1683 or hor:Hore_18890 or hhl:Halha_2401.

glycerol degradation V
- Glycerone + Phosphoenolpyruvate => Pyruvate + Glycerone-phosphate in the cytosol. Phosphoenolpyruvate:glycerone phosphotransferase (EC 2.7.1.121), encoded by cub:BJK06_17685.

Xylene degradation
- 2-Hydroxy-5-methyl-cis,cis-muconate <=> 2-Oxo-5-methyl-cis-muconate in the cytosol. 2-Hydroxy-5-Methyl-Cis,Cis-Muconate 2-Oxo-5-Methyl-Cis-Muconate Isomerase (EC 5.3.2.-), encoded by byi:BYI23_B008580.

D-Alanine metabolism
- L-Alanine <=> D-Alanine in the cytosol. ALAR (EC 5.1.1.1), encoded by hie:R2846_1051.
- ATP + 2 D-Alanine => ADP + Phosphate + H+ + Ala-Ala in the cytosol. ALAALAr (EC 6.3.2.4), encoded by hit:NTHI1308.

Sphingolipid metabolism
- Sulfatide + H2O <=> Cerebroside + Sulfate + H+ in the cytosol. Sulfatide sulfohydrolase (EC 3.1.6.1, 3.1.6.8), encoded by agd:FRZ59_08675 or vir:X953_15095.
- Cerebroside + 5-acetamido-3,5-dideoxy-D-glycero-beta-D-galacto-non-2-ulopyranosonate <=> GM4 + H2O in the cytosol. Acylneuraminyl hydrolase (EC 3.2.1.18), encoded by rpne:NCTC8284_00002.

Steroid hormone biosynthesis
- Estrone 3-sulfate + H2O => Estrone + Sulfate + H+ in the cytosol. Estrone 3-sulfate sulfohydrolase (EC 3.1.6.1, 3.1.6.2), encoded by agd:FRZ59_08675 or vir:X953_15095.

pyruvate fermentation to acetate and lactate I
- NAD + CoA + Pyruvate <=> NADH + CO2 + Acetyl-CoA in the cytosol. Pyruvate Dehydrogenase (EC 1.2.1.-, 1.2.1.M10, 1.2.4.1), encoded by hie:R2846_0760 or hie:R2846_0759 or hie:R2846_0758 or spho:C3E99_02635.

cyanate degradation
- H+ + H2CO3 <=> H2O + CO2 in the cytosol. Carbonic acid hydro-lyase (EC 4.2.1.1), encoded by hin:HI1301.

Carbon fixation pathways in prokaryotes
- NADP + Propionyl-CoA <=> Acrylyl-CoA + NADPH + H+ in the cytosol. Propanoyl-Coa:Nadp+ 2-Oxidoreductase, Nucleus (EC 1.3.1.-, 1.3.1.84), encoded by niy:FQ775_13560.

Limonene and pinene degradation
- (4S,7R)-4-Isopropenyl-7-methyl-2-oxo-oxepanone + H2O => (3S)-6-Hydroxy-3-isopropenyl-heptanoate + H+ in the cytosol. 4-isopropenyl-7-methyloxepan-2-one lactonohydrolase (EC 3.1.1.83), encoded by kphy:AOZ06_24390.

Caprolactam degradation
- 2-Oxepanone + H2O => 6-Hydroxyhexanoate + H+ in the cytosol. epsilon-Caprolactone lactonohydrolase (EC 3.1.1.-, 3.1.1.17), encoded by kphy:AOZ06_24390.

unsaturated, even numbered fatty acid beta-oxidation
- 3-Hydroxybutanoyl-CoA <=> H2O + Crotonyl-CoA in the cytosol. Atech2 (EC 4.2.1.119, 4.2.1.17, 4.2.1.55), encoded by dex:HWD60_13890.

Taurine and hypotaurine metabolism
- ATP + Acetate <=> Acetylphosphate + ADP in the cytosol. Acetate Kinase (Ec:2.7.2.1) (EC 2.7.2.15), encoded by hie:R2846_1140.
- Phosphate + Acetyl-CoA <=> CoA + Acetylphosphate in the cytosol. Acetyl-Coa:Phosphate Acetyltransferase (EC 2.3.1.8), encoded by hie:R2846_1141.

enterobacterial common antigen biosynthesis
- UDP-N-acetylglucosamine + Undecaprenylphosphate <=> Undecaprenyl diphospho N-acetyl-glucosamine + UMP in the cytosol. Udp-N-Acetyl-D-Glucosamine:Undecaprenyl-Phosphate N-Acetyl-D-Glucosamine Phosphotransferase (EC 2.7.8.33), encoded by hit:NTHI2025 or gur:Gura_3046.

Glycosphingolipid biosynthesis - ganglio series
- GM2 + H2O <=> N-Acetyl-beta-D-galactosamine + GM3 in the cytosol. N-Acetyl-D-galactosaminyl-(N-acetylneuraminyl)-D-galactosyl-D- glucosylceramide N-acetylhexosaminohydrolase (EC 3.2.1.52), encoded by gdj:Gdia_1396.

citrate lyase activation
- ATP + Dephospho-CoA <=> 2'-(5''-triphosphoribosyl)-3'-dephospho-CoA + Adenine in the cytosol. Atp:3'-Dephospho-Coa 5-Triphosphoribosyltransferase (EC 2.4.2.52, 2.7.8.25), encoded by hie:R2846_0626.

Carbon fixation in photosynthetic organisms
- D-fructose-6-phosphate + Glyceraldehyde3-phosphate <=> D-Xylulose5-phosphate + D-Erythrose4-phosphate in the cytosol. Transketolase, Putative (EC 2.2.1.1), encoded by hie:R2846_1300.
- Glycerone-phosphate + D-Erythrose4-phosphate <=> Sedoheptulose 1,7-bisphosphate in the cytosol. Sedoheptulose 1,7-Bisphosphate D-Glyceraldehyde-3-Phosphate-Lyase (EC 4.1.2.-, 4.1.2.13), encoded by hip:CGSHiEE_00370.

superpathway of (Kdo)2-lipid A biosynthesis
- D-Ribulose5-phosphate <=> D-Arabinose5-phosphate in the cytosol. D-Arabinose-5-Phosphate Aldose-Ketose-Isomerase (EC 5.3.1.13), encoded by hie:R2846_0716.

Biosynthesis of ansamycins
- Aminofructose 6-phosphate + ribose-5-phosphate <=> Iminoerythrose 4-phosphate + Sedoheptulose7-phosphate in the cytosol. 1-deoxy-1-imino-D-erythrose 4-phosphate synthase (EC 2.2.1.1), encoded by hie:R2846_1300.

thiazole component of thiamine diphosphate biosynthesis IV
- NAD + Glycine + H2S => 2-carboxylate-4-methyl-5-beta-(ethyl adenosine 5-diphosphate) thiazole + 3 H2O + H+ + Nicotinamide in the cytosol. rxn45535_c (EC 2.4.2.59), no gene assigned.

thiazole biosynthesis III (eukaryotes)
- H2O + 2-carboxylate-4-methyl-5-beta-(ethyl adenosine 5-diphosphate) thiazole => CO2 + AMP + H+ + 4-Methyl-5--2-phosphoethyl-thiazole in the cytosol. Rxnqt-4301.C, no gene assigned.

superpathway of fatty acid biosynthesis initiation (E. coli)
- Malonyl-acyl-carrierprotein- => CO2 + Acetyl-ACP in the cytosol. Malonyl-[Acyl-Carrier-Protein] Carboxy-Lyase (EC 2.3.1.-, 2.3.1.41, 4.1.1.-), no gene assigned.

iron reduction and absorption
- 2 Fe2+ [extracellular] => 2 Fe2+ [cytosol]. RXN-9458.ce, no gene assigned.

phenylethanol biosynthesis
- H2O + O2 + L-Phenylalanine + H+ => CO2 + NH3 + H2O2 + alpha-Tolualdehyde in the cytosol. RXN-8990 (EC 4.1.1.109), no gene assigned.